One subsystem of blankName (saracardoso/Metabolic_Models), a genome-scale metabolic model of Homo sapiens: 94 reactions and 109 genes.

- ATP + glycerol => ADP + H+ + sn-glycerol-3-phosphate in the mitochondria. MAR00448 (EC 2.7.1.30), encoded by GK5 or GK2 or GK or GK3. PMID 6316940. KEGG R00847; MetaNetX MNXR100348.
- sn-glycerol-3-phosphate + acyl-CoA pool => CoA + 1-acylglycerol-3P pool in the mitochondria. MAR00579 (EC 2.3.1.15), encoded by GPAM or GPAT3 or GPAT4 or GPAT2. PMID 12573444, 17170135, 17389595. KEGG R00851.
- 1-acylglycerol-3P pool + acyl-CoA pool => CoA + phosphatidate-CL pool in the mitochondria. MAR00580 (EC 2.3.1.51), encoded by ABHD5 or AGPAT4 or MBOAT2 or AGPAT5 or AGPAT3 or AGPAT2 or MBOAT1 or LCLAT1 or AGPAT1. PMID 16620771. KEGG R02241.
- CTP + H+ + phosphatidate-CL pool => CDP-diacylglycerol-CL pool + PPi in the mitochondria. MAR00581 (EC 2.7.7.41), encoded by CDS2 or CDS1. PMID 1330695, 9115637.
- CDP-diacylglycerol-CL pool + sn-glycerol-3-phosphate => CMP + H+ + PGP-CL pool in the mitochondria. MAR00582 (EC 2.7.8.5), encoded by PGS1. PMID 10799718, 12531542, 566612.
- H2O + PGP-CL pool => PG-CL pool + Pi in the mitochondria. MAR00584 (EC 3.1.3.27), no gene assigned. PMID 10799718, 12531542, 566612. Closed in the default model.
- CDP-diacylglycerol-CL pool + PG-CL pool => CL pool + CMP + H+ in the mitochondria. MAR00586 (EC 2.7.8.-), encoded by CRLS1. PMID 10799718, 12531542, 1550861, 566612, 7833797. KEGG R02030; MetaNetX MNXR96794. Closed in the default model.
- DHAP + H+ + NADH => NAD+ + sn-glycerol-3-phosphate in the peroxisome. MAR00481 (EC 1.1.1.8), encoded by GPD1L or GPD1. PMID 17045662, 7772607. KEGG R00842; MetaNetX MNXR99876. Closed in the default model.
- 1-acylglycerol-3P pool + acyl-CoA pool => CoA + phosphatidate-LD-PC pool in the cytosol. MAR00589 (EC 2.3.1.51), encoded by ABHD5 or AGPAT4 or MBOAT2 or AGPAT5 or AGPAT3 or AGPAT2 or MBOAT1 or LCLAT1 or AGPAT1. PMID 16620771. KEGG R02241. Closed in the default model.
- H2O + phosphatidate-LD-PC pool => 1,2-diacylglycerol-LD-PC pool + Pi in the cytosol. MAR00597 (EC 3.1.3.4), encoded by PLPP1 or LPIN2 or PLPPR2 or PLPPR4 or PLPPR3 or LPIN3 or LPIN1 or PLPP2 or PLPP5 or PLPP3 or PLPP4. PMID 8403799, 9370313. KEGG R02239. Closed in the default model.
- 1,2-diacylglycerol-LD-PC pool + CDP-choline => CMP + H+ + PC-LD pool in the cytosol. MAR00625 (EC 2.7.8.2), encoded by CHPT1 or CEPT1. PMID 3029085, 6295501. MetaNetX MNXR96592.
- PC-LD pool + serine => choline + PS-LD pool in the cytosol. MAR00623 (EC 2.7.8.29), encoded by PTDSS1. PMID 10718344, 10600531. KEGG R07377.
- ATP + choline => ADP + H+ + phosphocholine in the cytosol. MAR00636 (EC 2.7.1.32), encoded by CHKB or CHKA. PMID 11964179, 1618328, 199433, 9370318. Rhea 12838, 12837; KEGG R01021; MetaNetX MNXR96702.
- CTP + H+ + phosphocholine => CDP-choline + PPi in the cytosol. MAR00638 (EC 2.7.7.15), encoded by PCYT1B or PCYT1A. PMID 10480912, 2557076, 8385107, 9593753. Rhea 18998, 18997; KEGG R01890; MetaNetX MNXR96686.
- 1,2-diacylglycerol-bile-PC pool + CDP-choline => bile-PC pool + CMP + H+ in the cytosol. MAR00468 (EC 2.7.8.2), encoded by CHPT1 or CEPT1. PMID 3029085, 6295501. MetaNetX MNXR96592.
- H2O + phosphocholine => choline + Pi in the cytosol. MAR08424 (EC 3.1.3.75), encoded by PHOSPHO1. Rhea 10493, 10492; KEGG R06871; MetaNetX MNXR96686. Closed in the default model.
- acetyl-CoA + choline => acetylcholine + CoA in the cytosol. MAR00640 (EC 2.3.1.6), encoded by CHAT. Rhea 18822, 18821; KEGG R01023; MetaNetX MNXR96666. Closed in the default model.
- acetylcholine + H2O => acetate + choline + H+ in the cytosol. MAR00641 (EC 3.1.1.7, 3.1.1.8), encoded by ACHE or BCHE. Rhea 17562, 17561; KEGG R01026. Closed in the default model.
- H+ + PS-LD pool => CO2 + PE-LD pool in the cytosol. MAR00627 (EC 4.1.1.65), encoded by PISD. KEGG R02055.
- PE-LD pool + serine => ethanolamine + PS-LD pool in the cytosol. MAR00622 (EC 2.7.8.29), encoded by PTDSS2. PMID 15052332. KEGG R07376; MetaNetX MNXR103291. Closed in the default model.
- ethanolamine => acetaldehyde + H+ + NH3 in the cytosol. MAR00647 (EC 4.3.1.7), no gene assigned. KEGG R00749; MetaNetX MNXR97968. Closed in the default model.
- ATP + ethanolamine => ADP + ethanolamine-phosphate + H+ in the cytosol. MAR00648 (EC 2.7.1.82), encoded by CHKB or CHKA or ETNK1 or ETNK2. PMID 216713, 9370318. KEGG R01468; MetaNetX MNXR97969.
- ethanolamine-phosphate + H2O => ethanolamine + Pi in the cytosol. MAR00649 (EC 3.1.3.75), encoded by PHOSPHO1. PMID 14983068. KEGG R06870; MetaNetX MNXR97976. Closed in the default model.
- CTP + ethanolamine-phosphate + H+ => CDP-ethanolamine + PPi in the cytosol. MAR00651 (EC 2.7.7.14), encoded by PCYT2. PMID 8385107. Rhea 24593, 24592; KEGG R02038; MetaNetX MNXR102498.
- 1,2-diacylglycerol-LD-PE pool + CDP-ethanolamine => CMP + H+ + PE-LD pool in the cytosol. MAR00614 (EC 2.7.8.1), encoded by CEPT1 or SELENOI. PMID 17132865. KEGG R02057; MetaNetX MNXR96611.
- H2O + PE-LD pool => ethanolamine + H+ + phosphatidate-LD-PE pool in the cytosol. MAR00642 (EC 3.1.4.4), encoded by PLD1 or PLD3 or PLD2 or PLD4. PMID 1869526. KEGG R02051. Closed in the default model.
- H2O + phosphatidate-LD-PE pool => 1,2-diacylglycerol-LD-PE pool + Pi in the cytosol. MAR00598 (EC 3.1.3.4), encoded by PLPP1 or LPIN2 or PLPPR2 or PLPPR4 or PLPPR3 or LPIN3 or LPIN1 or PLPP2 or PLPP5 or PLPP3 or PLPP4. PMID 8403799, 9370313. KEGG R02239.
- H2O + PE-LD pool => 1-acyl-PE pool + H+ + fatty acid pool in the cytosol. MAR00643 (EC 3.1.1.4), encoded by PLA2G10 or PLA2G3 or PLA2G4C or PLA2G4A or PLA2G2D or PLA2G12A or PLA2G5 or PLA2G12B or PLA2G2F or PLA2G4D or PLB1 or PLA2G4F or JMJD7-PLA2G4B or PLA2G1B or PLAAT3 or PLA2G6 or PLA2G2C or PLA2G4E or PLA2G2A or PLA2G2E or PLA2G4B. KEGG R02053.
- 1-acyl-PE pool + acyl-CoA pool => CoA + PE-LD pool in the cytosol. MAR00644 (EC 2.3.1.23), encoded by LPCAT2 or LPCAT3 or LPCAT1 or LPCAT4. KEGG R04480; MetaNetX MNXR108914. Closed in the default model.
- PE-LD pool + SAM => H+ + PE-NME-LD pool + SAH in the cytosol. MAR00653 (EC 2.1.1.17), encoded by PEMT. KEGG R02056; MetaNetX MNXR107293.
- PE-NME-LD pool + SAM => H+ + PPE-NME2-LD pool + SAH in the cytosol. MAR00654 (EC 2.1.1.17), encoded by PEMT. PMID 12431977. KEGG R03424; MetaNetX MNXR103445.
- PPE-NME2-LD pool + SAM => H+ + PC-LD pool + SAH in the cytosol. MAR00657 (EC 2.1.1.17), encoded by PEMT. PMID 12431977. KEGG R01320; MetaNetX MNXR103938.
- H2O + PC-LD pool => choline + H+ + phosphatidate-LD-PC pool in the cytosol. MAR00629 (EC 3.1.4.4), encoded by PLD1 or PLD3 or PLD2 or PLD4 or PLD6. PMID 10425394, 10818442, 1869526. KEGG R01310. Closed in the default model.
- H2O + PC-LD pool => 2-lysolecithin pool + H+ + fatty acid pool in the cytosol. MAR00630 (EC 3.1.1.4), encoded by PLA2G10 or PLA2G3 or PLA2G4C or PLA2G4A or PLA2G2D or PLA2G12A or PLA2G5 or PLA2G12B or PLA2G2F or PLA2G4D or PLB1 or PLA2G4F or JMJD7-PLA2G4B or PLA2G1B or PLAAT3 or PLA2G6 or PLA2G2C or PLA2G4E or PLA2G2A or PLA2G2E or PLA2G4B. PMID 11275266, 14744027, 7356635. KEGG R01315. Closed in the default model.
- 2-lysolecithin pool + acyl-CoA pool => CoA + PC-LD pool in the cytosol. MAR00632 (EC 2.3.1.23), encoded by LPCAT2 or LPCAT3 or LPCAT1 or LPCAT4. KEGG R01318; MetaNetX MNXR106921. Closed in the default model.
- cholesterol + PC-LD pool => 2-lysolecithin pool + cholesterol-ester pool in the cytosol. MAR00634 (EC 2.3.1.43), encoded by LCAT. PMID 4335615, 4340992, 9829992. KEGG R02114; MetaNetX MNXR107314, MNXR124321.
- 2-lysolecithin pool + H2O => H+ + sn-glycerol-3-PC + fatty acid pool in the cytosol. MAR00633 (EC 3.1.1.5), encoded by LYPLA2 or PNPLA6 or PLA2G15 or LGALS13 or CLC or PLA2G4A or LYPLA1 or PNPLA7 or PNPLA8 or PLB1 or ASPG or CLCF1. KEGG R02746.
- H2O + sn-glycerol-3-PC => choline + H+ + sn-glycerol-3-phosphate in the cytosol. MAR00635 (EC 3.1.4.2), encoded by GPCPD1. KEGG R01030.
- sn-glycerol-3-phosphate [cytosol] + ubiquinone [mitochondria] => DHAP [cytosol] + ubiquinol [mitochondria]. MAR00483 (EC 1.1.5.3), encoded by GPD2. PMID 11955283, 2115809, 2923620, 3338458, 340460, 8401296, 8549872, 8579375, 9171333, 9244403, 9559543. KEGG R00849; MetaNetX MNXR106713. Closed in the default model.
- DHAP + H+ + NADPH => NADP+ + sn-glycerol-3-phosphate in the cytosol. MAR00478 (EC 1.1.1.94), encoded by GPD1. PMID 16460752. Rhea 11094, 11092; KEGG R00844; MetaNetX MNXR99876. Closed in the default model.
- FAD + sn-glycerol-3-phosphate => DHAP + FADH2 in the cytosol. MAR00482 (EC 1.1.5.3), encoded by GPD2. KEGG R00848; MetaNetX MNXR99875.
- DHAP + H+ + NADH => NAD+ + sn-glycerol-3-phosphate in the cytosol. MAR00479 (EC 1.1.1.8), encoded by GPD1L or GPD1. PMID 17045662, 7772607. KEGG R00842; MetaNetX MNXR99876. Closed in the default model.
- sn-glycerol-3-phosphate + CDP-diacylglycerol-CL pool => CMP + H+ + PGP-CL pool in the cytosol. Phosphatidyl-CMP: Glycerophosphate Phosphatidyltransferase (EC 2.7.8.11), encoded by PGS1. PMID 10799718. MetaNetX MNXR102578.
- H2O + PGP-CL pool => Pi + PG-CL pool in the cytosol. Phosphatidylglycerol Phosphate Phosphatase (Homo Sapiens) (EC 3.1.3.27), encoded by PTPMT1. PMID 10799718. MetaNetX MNXR102585.
- PG-CL pool + CDP-diacylglycerol-CL pool => CL pool + CMP + H+ in the cytosol. Cardiolipin Synthase (Homo Sapiens) (EC 2.3.1.21), encoded by CRLS1. PMID 10799718. MetaNetX MNXR96795.
- H2O + sn-glycerol-3-PC => glycerol + H+ + phosphocholine in the cytosol. MAR09805 (EC 3.1.4.38), encoded by ENPP6. KEGG R02591; MetaNetX MNXR107601. Closed in the default model.
- ATP + glycerol => ADP + H+ + sn-glycerol-3-phosphate in the cytosol. MAR00450 (EC 2.7.1.30), encoded by GK5 or GK2 or GK or GK3. PMID 15845384, 6316940. KEGG R00847; MetaNetX MNXR100348.
- H2O + sn-glycerol-3-PC => choline + H+ + Glycerol 2-Phosphate in the cytosol. Glycerophosphocholine Phosphodiesterase (EC 3.1.4.2), encoded by GPCPD1. PMID 182119, 3829393.
- alkyl-glycerone-3-phosphate + 2 H+ + NADPH + fatty acid pool => 2-acyl-1-alkyl-sn-glycero-3-phosphate + H2O + NADP+ in the cytosol. MAR07597, no gene assigned. MetaNetX MNXR95541.
- 1-acyl-PE pool + H2O => H+ + sn-glycerol-3-PE + fatty acid pool in the cytosol. MAR00645 (EC 3.1.1.5), encoded by LYPLA2 or PNPLA6 or PLA2G15 or LGALS13 or CLC or PLA2G4A or LYPLA1 or PNPLA7 or PNPLA8 or PLB1 or ASPG or CLCF1. KEGG R03416.
- H2O + sn-glycerol-3-PE => ethanolamine + H+ + sn-glycerol-3-phosphate in the cytosol. MAR00646 (EC 3.1.4.2), encoded by GPCPD1. KEGG R01470; MetaNetX MNXR100411.
- 1,2-diacylglycerol-LD-PS pool + CDP-ethanolamine => CMP + H+ + PE-PS-LD pool in the cytosol. MAR00615 (EC 2.7.8.1), encoded by CEPT1 or SELENOI. PMID 17132865. KEGG R02057; MetaNetX MNXR96611.
- CO2 + PE-PS-LD pool => H+ + PS-LD pool in the cytosol. MAR00616 (EC 4.1.1.65), encoded by PISD. PMID 15052332, 6859873, 9211308. KEGG R02055.
- H2O + PS-LD pool => H+ + phosphatidate-LD-PS pool + serine in the cytosol. MAR00660 (EC 3.1.4.4), encoded by PLD1 or PLD3 or PLD2 or PLD4. PMID 11182251. MetaNetX MNXR103867. Closed in the default model.
- H2O + phosphatidate-LD-PS pool => 1,2-diacylglycerol-LD-PS pool + Pi in the cytosol. MAR00599 (EC 3.1.3.4), encoded by PLPP1 or LPIN2 or PLPPR2 or PLPPR4 or PLPPR3 or LPIN3 or LPIN1 or PLPP2 or PLPP5 or PLPP3 or PLPP4. PMID 8403799, 9370313. KEGG R02239.
- ethanolamine-phosphate + SAM => H+ + N-methylethanolamine-phosphate + SAH in the cytosol. MAR04627 (EC 2.1.1.103), encoded by CYP27A1. PMID 2403362. KEGG R02037; MetaNetX MNXR105345. Closed in the default model.
- N-methylethanolamine-phosphate + SAM => 2 H+ + phosphodimethylethanolamine + SAH in the cytosol. MAR04838 (EC 2.1.1.103), encoded by CYP27A1. PMID 2403362. KEGG R06868; MetaNetX MNXR105385. Closed in the default model.
- phosphodimethylethanolamine + SAM => phosphocholine + SAH in the cytosol. MAR04839 (EC 2.1.1.103), encoded by CYP27A1. PMID 2403362. KEGG R06869; MetaNetX MNXR105386. Closed in the default model.
- 1-acylglycerol-3P pool + acyl-CoA pool => CoA + phosphatidate-LD-PE pool in the cytosol. MAR00590 (EC 2.3.1.51), encoded by ABHD5 or AGPAT4 or MBOAT2 or AGPAT5 or AGPAT3 or AGPAT2 or MBOAT1 or LCLAT1 or AGPAT1. PMID 16620771. KEGG R02241. Closed in the default model.
- 1-acylglycerol-3P pool + acyl-CoA pool => CoA + phosphatidate-LD-PS pool in the cytosol. MAR00591 (EC 2.3.1.51), encoded by ABHD5 or AGPAT4 or MBOAT2 or AGPAT5 or AGPAT3 or AGPAT2 or MBOAT1 or LCLAT1 or AGPAT1. PMID 16620771. KEGG R02241.
- 1-acylglycerol-3P pool + acyl-CoA pool => CoA + phosphatidate-LD-PI pool in the cytosol. MAR00592 (EC 2.3.1.51), encoded by ABHD5 or AGPAT4 or MBOAT2 or AGPAT5 or AGPAT3 or AGPAT2 or MBOAT1 or LCLAT1 or AGPAT1. PMID 16620771. KEGG R02241.
- H2O + phosphatidate-LD-PI pool => 1,2-diacylglycerol-LD-PI pool + Pi in the cytosol. MAR00600 (EC 3.1.3.4), encoded by PLPP1 or LPIN2 or PLPPR2 or PLPPR4 or PLPPR3 or LPIN3 or LPIN1 or PLPP2 or PLPP5 or PLPP3 or PLPP4. PMID 8403799, 9370313. KEGG R02239. Closed in the default model.
- CDP-diacylglycerol-LD-PI pool + PPi <=> CTP + H+ + phosphatidate-LD-PI pool in the cytosol. MAR00607 (EC 2.7.7.41), encoded by CDS2 or CDS1. PMID 1330695, 9370329. KEGG R01799.
- CTP + H+ + phosphatidate-LD-PI pool => CDP-diacylglycerol-LD-PI pool + PPi in the cytosol. Phosphatidate Cytidylyltransferase (EC 2.7.7.41), encoded by CDS2 or CDS1. MetaNetX MNXR96563. Closed in the default model.
- CDP-diacylglycerol-LD-PI pool + inositol => CMP + H+ + PI pool in the cytosol. MAR00610 (EC 2.7.8.11), encoded by CDIPT. PMID 9370331. KEGG R01802; MetaNetX MNXR96527.
- 1-acylglycerol-3P pool + acyl-CoA pool => CoA + phosphatidate-LD-SM pool in the cytosol. MAR00593 (EC 2.3.1.51), encoded by ABHD5 or AGPAT4 or MBOAT2 or AGPAT5 or AGPAT3 or AGPAT2 or MBOAT1 or LCLAT1 or AGPAT1. PMID 16620771. KEGG R02241.
- H2O + phosphatidate-LD-SM pool => 1,2-diacylglycerol-LD-SM pool + Pi in the cytosol. MAR00601 (EC 3.1.3.4), encoded by PLPP1 or LPIN2 or PLPPR2 or PLPPR4 or PLPPR3 or LPIN3 or LPIN1 or PLPP2 or PLPP5 or PLPP3 or PLPP4. PMID 8403799, 9370313. KEGG R02239.
- 1-acylglycerol-3P-bile-PC pool + acyl-CoA-bile-PC pool => CoA + phosphatidate-bile-PC pool in the cytosol. MAR00594 (EC 2.3.1.51), encoded by ABHD5 or AGPAT4 or MBOAT2 or AGPAT5 or AGPAT3 or AGPAT2 or MBOAT1 or LCLAT1 or AGPAT1. PMID 16620771. KEGG R02241.
- H2O + phosphatidate-bile-PC pool => 1,2-diacylglycerol-bile-PC pool + Pi in the cytosol. MAR00602 (EC 3.1.3.4), encoded by PLPP1 or LPIN2 or PLPPR2 or PLPPR4 or PLPPR3 or LPIN3 or LPIN1 or PLPP2 or PLPP5 or PLPP3 or PLPP4. PMID 15258914, 17463059. KEGG R02239.
- CDP-diacylglycerol-LD-PI pool + inositol => CMP + H+ + PI pool in the endoplasmic reticulum. MAR00613 (EC 2.7.8.11), encoded by CDIPT. PMID 9370331. KEGG R01802.
- NADP+ + 1-acylglycerol-3P pool <=> acylglycerone-phosphate + H+ + NADPH in the cytosol. MAR07591 (EC 1.1.1.2), encoded by AKR1A1. PMID 7669785. KEGG R02756.
- acylglycerone-phosphate + Hydroxy Alkyl Chain => alkyl-glycerone-3-phosphate + H+ + fatty acid pool in the peroxisome. MAR07594 (EC 2.5.1.26), encoded by AGPS. KEGG R04311; MetaNetX MNXR108801, MNXR95614.
- 2-acetyl-1-alkyl-sn-glycero-3-phosphocholine + H2O => 1-organyl-2-lyso-sn-glycero-3-phosphocholine + acetate + H+ in the extracellular. MAR07612 (EC 3.1.1.47), encoded by PLA2G7. KEGG R04452; MetaNetX MNXR102323, MNXR108896. Closed in the default model.
- ATP + glycerone => ADP + DHAP + H+ in the extracellular. MAR07755 (EC 2.7.1.29), encoded by TKFC. KEGG R01011; MetaNetX MNXR97361.
- acetylcholine + CoA => acetyl-CoA + choline in the nucleus. MAR08362 (EC 2.3.1.6), encoded by CHAT. Rhea 18824, 18821; KEGG R01023; MetaNetX MNXR96685. Closed in the default model.
- acetylcholine + H2O => acetate + choline + H+ in the extracellular. MAR08421 (EC 3.1.1.7, 3.1.1.8), encoded by ACHE or BCHE. Rhea 17562, 17561; KEGG R01026; MetaNetX MNXR95261. Closed in the default model.
- 2-acetyl-1-alkyl-sn-glycero-3-phosphocholine + H2O => 1-alkyl-2-lysoglycerol-3-phosphocholine + acetate + H+ in the extracellular. MAR08519 (EC 3.1.1.47), encoded by PLA2G7. KEGG R04452; MetaNetX MNXR102323. Closed in the default model.
- 1-radyl-2-acyl-sn-glycero-3-phosphocholine + H2O => 1-alkyl-2-lysoglycerol-3-phosphocholine + H+ + fatty acid pool in the cytosol. MAR08522, no gene assigned. MetaNetX MNXR102877.
- 1-alkyl-2-lysoglycerol-3-phosphocholine + acetyl-CoA => 2-acetyl-1-alkyl-sn-glycero-3-phosphocholine + CoA in the cytosol. MAR08521, encoded by LPCAT2 or LPCAT1 or LPCAT4. KEGG R03437; MetaNetX MNXR102325. Closed in the default model.
- 2-acetyl-1-alkyl-sn-glycero-3-phosphocholine + H2O => 1-organyl-2-lyso-sn-glycero-3-phosphocholine + acetate + H+ in the cytosol. MAR07611 (EC 3.1.1.47), encoded by PAFAH1B1 or PAFAH1B3 or PAFAH2 or ASPG or PAFAH1B2. KEGG R04452; MetaNetX MNXR102323, MNXR108896. Closed in the default model.
- 1-organyl-2-lyso-sn-glycero-3-phosphocholine + acetyl-CoA => 2-acetyl-1-alkyl-sn-glycero-3-phosphocholine + CoA in the cytosol. MAR07613 (EC 2.3.1.67), encoded by LPCAT2 or LPCAT1. KEGG R03437; MetaNetX MNXR102325, MNXR108169. Closed in the default model.
- 2-acetyl-1-alkyl-sn-glycero-3-phosphocholine + H2O => 1-alkyl-2-lysoglycerol-3-phosphocholine + acetate + H+ in the cytosol. MAR08518 (EC 3.1.1.47), encoded by PAFAH1B1 or PAFAH1B3 or PAFAH2 or ASPG or PAFAH1B2. KEGG R04452; MetaNetX MNXR102323. Closed in the default model.
- 1-alkyl-2-lysoglycerol-3-phosphocholine + H2O => choline + H+ + 1-Alkyl-Sn-Glycerol 3-Phosphate in the cytosol. RE3378C (EC 1.14.14.1), no gene assigned. Closed in the default model.
- acetyl-CoA + 1-Alkyl-Sn-Glycerol 3-Phosphate <=> CoA + 1-Alkyl-2-Acetyl-Sn-Glycerol 3-Phosphate in the cytosol. RE3039C, no gene assigned.
- H2O + 1-Alkyl-2-Acetyl-Sn-Glycerol 3-Phosphate <=> 1-alkyl-2-acetyl-sn-glycerol + Pi in the cytosol. Alkylacetylglycerophosphatase (EC 3.1.3.59), no gene assigned. PMID 8786821.
- H2O + PC-LD pool => choline + H+ + phosphatidate-LD-PC pool in the Golgi apparatus. MAR08523 (EC 3.1.4.4), encoded by PLD1 or PLD3 or PLD2 or PLD4. KEGG R01310; MetaNetX MNXR102408. Closed in the default model.
- CTP + H+ + phosphatidate-LD-PI pool => PPi + CDP-diacylglycerol-LD-PI pool in the mitochondria. Phosphatidate Cytidylyltransferase (EC 2.7.7.41), encoded by CDS2 or CDS1. MetaNetX MNXR96563. Closed in the default model.
- 1,2-diacylglycerol-LD-TAG pool + ATP <=> ADP + H+ + phosphatidate-LD-TAG pool in the nucleus. Diacylglycerol Phosphate Kinase (Homo Sapiens) (EC 2.7.1.107), encoded by DGKZ or DGKI. MetaNetX MNXR97113.
- PE-LD pool + 3 SAM => 3 H+ + PC-LD pool + 3 SAH in the endoplasmic reticulum. Phosphatidylethanolamine N-Methyltransferase (EC 2.1.1.17), encoded by PEMT. PMID 9989271. MetaNetX MNXR102503.
- H2O + PC-LD pool => choline + H+ + phosphatidate-LD-PC pool in the endoplasmic reticulum. MAR08525 (EC 3.1.4.4), encoded by PLD1 or PLD3 or PLD2 or PLD4. KEGG R01310; MetaNetX MNXR102408. Closed in the default model.
- H+ + PS-LD pool => CO2 + PE-LD pool in the mitochondria. Phosphatidylserine Decarboxylase (EC 4.1.1.65), encoded by PISD. PMID 15052331, 9370338. MetaNetX MNXR103241.
- PE-LD pool + 3 SAM => 3 H+ + 3 SAH + PC-LD pool in the mitochondria. Phosphatidylethanolamine N-Methyltransferase (EC 2.1.1.17), encoded by PEMT. PMID 9989271. MetaNetX MNXR102503.
- H2O + PC-LD pool => choline + H+ + phosphatidate-LD-PC pool in the mitochondria. Choline Phosphatase (EC 3.1.4.4), encoded by PLD1. PMID 11481335, 8530346. MetaNetX MNXR102408. Closed in the default model.
- alkyl-glycerone-3-phosphate + H+ + NADPH => NADP+ + 1-Alkyl-Sn-Glycerol 3-Phosphate in the cytosol. Alcohol Dehydrogenase (NADP+) (EC 1.1.1.2), encoded by AKR1A1. PMID 3615425.

Genes: GK5, GK2, GK, GK3, CHPT1, CEPT1, GPD1, GPD1L, GPD2, GPAM, GPAT3, GPAT4, GPAT2, ABHD5, AGPAT4, MBOAT2, AGPAT5, AGPAT3, AGPAT2, MBOAT1, LCLAT1, AGPAT1, CDS2, CDS1, PGS1, CRLS1, PLPP1, LPIN2, PLPPR2, PLPPR4, PLPPR3, LPIN3, LPIN1, PLPP2, PLPP5, PLPP3, PLPP4, CDIPT, SELENOI, PISD, PTDSS2, PTDSS1, PLD1, PLD3, PLD2, PLD4, PLD6, PLA2G10, PLA2G3, PLA2G4C, PLA2G4A, PLA2G2D, PLA2G12A, PLA2G5, PLA2G12B, PLA2G2F, PLA2G4D, PLB1, PLA2G4F, JMJD7-PLA2G4B, PLA2G1B, PLAAT3, PLA2G6, PLA2G2C, PLA2G4E, PLA2G2A, PLA2G2E, PLA2G4B, LPCAT2, LPCAT3, LPCAT1, LPCAT4, LYPLA2, PNPLA6, PLA2G15, LGALS13, CLC, LYPLA1, PNPLA7, PNPLA8, ASPG, CLCF1, LCAT, GPCPD1, CHKB, CHKA, PCYT1B, PCYT1A, CHAT, ACHE, BCHE, ETNK1, ETNK2, PHOSPHO1, PCYT2, PEMT, CYP27A1, AKR1A1, AGPS, PAFAH1B1, PAFAH1B3, PAFAH2, PAFAH1B2, PLA2G7, TKFC, ENPP6, DGKZ, DGKI, PTPMT1

Subsystem: Glycerophospholipid metabolism